One subsystem of SRR9206388.asm1 (Gibbons-Lab/2021_microbiome_course_data), a genome-scale metabolic model of an organism or community that the file does not name: 6 reactions and 7 genes.
The model file names no subsystems; reactions are grouped by the subsystem or pathway that their identifiers have in BiGG, VMH, KEGG or MetaCyc, so a group may be only a fragment of its pathway.

reaction | equation | compartment | EC | gene rule | PMID
Deamino-NAD+ nucleotidohydrolase | Deamino-NAD+ + H2O → AMP + 2 H+ + Nicotinate D-ribonucleotide | cytosol | 3.6.1.22, 3.6.1.9 | k141_109_59 or k141_466_122 | -
5'-nucleotidase | H2O + Nicotinate D-ribonucleotide → Nicotinate D-ribonucleoside + Phosphate | cytosol | 3.1.3.-, 3.1.3.5 | k141_644_226 or k141_644_55 or k141_7_72 | -
Nicotinate-mononucleotide adenylyltransferase | ATP + Deamino-NAD+ + L-Glutamine + H2O → AMP + L-Glutamate + H+ + Nicotinamide adenine dinucleotide + Diphosphate | cytosol | 6.3.5.1 | k141_432_169 | -
Nicotinamide ribonucleotide phosphohydrolase | H2O + NMN → Phosphate + N Ribosylnicotinamide | cytosol | 3.1.3.-, 3.1.3.5 | k141_644_226 or k141_644_55 or k141_7_72 | -
Purine nucleoside phosphorylase | Phosphate + N Ribosylnicotinamide ⇌ H+ + Nicotinamide + Alpha-D-Ribose 1-phosphate | cytosol | 2.4.2.1 | k141_609_4 | -
Nucleotide phosphatase | H+ + Nicotinate + Alpha-D-Ribose 1-phosphate → Nicotinate D-ribonucleoside + Phosphate | cytosol | 2.4.2.1 | k141_609_4 | -

Subsystem: NAD Metabolism